EMBL GEMs Bordetella genomosp 13 AU7206: Anaplerotic Reactions
Organism: Bordetella genomosp 13 AU7206
7 reactions and 8 genes.
The model file names no subsystems; reactions are grouped by the subsystem or pathway that their identifiers have in BiGG, VMH, KEGG or MetaCyc, so a group may be only a fragment of its pathway.

1. Isocitrate lyase (ICL), EC 4.1.3.1
   Isocitrate -> Glyoxylate + Succinate  (cytosol)
   Genes: WP_086078595.1

2. Malate synthase (MALS), EC 2.3.3.9
   Acetyl-CoA + Glyoxylate + H2O -> CoA + H+ + L-Malate  (cytosol)
   Genes: WP_086080660.1

3. Malic enzyme (NADP) (ME2), EC 1.1.1.40
   L-Malate + NADP+ -> CO2 + NADPH + Pyruvate  (cytosol)
   Genes: WP_086079556.1

4. Inorganic diphosphatase (PPA), EC 3.6.1.1
   H2O + Diphosphate -> H+ + 2 Phosphate  (cytosol)
   Genes: WP_086078437.1 or WP_086079049.1 or WP_086079174.1

5. Inorganic triphosphatase (PPA2), EC 3.6.1.25
   H2O + Inorganic triphosphate -> H+ + Phosphate + Diphosphate  (cytosol)
   Genes: WP_086079049.1 or WP_086079174.1

6. Phosphoenolpyruvate carboxylase (PPC), EC 4.1.1.31
   CO2 + H2O + Phosphoenolpyruvate -> H+ + Oxaloacetate + Phosphate  (cytosol)
   Genes: WP_086080428.1

7. Phosphoenolpyruvate carboxykinase (PPCK), EC 4.1.1.49
   ATP + Oxaloacetate -> ADP + CO2 + Phosphoenolpyruvate  (cytosol)
   Genes: WP_086081001.1

Genes: WP_086078595.1, WP_086080660.1, WP_086079556.1, WP_086078437.1, WP_086079049.1, WP_086079174.1, WP_086080428.1, WP_086081001.1